Pathway: Biosynthesis of secondary metabolites - Thiomicrorhabdus lithotrophica (part 1 of 2)
KEGG pathway tlh01110
Organism: Thiomicrorhabdus lithotrophica (Prokaryotes > Bacteria > other Gammaproteobacteria > Thiomicrorhabdus)
The steps and any description are KEGG's general ones. This genome's genes are matched to them by orthology.
Class: Pathway map

[Valine/isoleucine biosynthesis, pyruvate => valine / 2-oxobutanoate => isoleucine (module M00019, complete in this genome)]
1. Pyruvate <=> (S)-2-Acetolactate. (S)-2-Acetolactate + CO2 <=> 2 Pyruvate (R00226, EC 2.2.1.6). Catalysed by acetolactate synthase I/II/III large subunit: NR989_00160, NR989_08135, NR989_09475; acetolactate synthase I/III small subunit: ilvN (NR989_08130).
2. (S)-2-Acetolactate <=> 3-Hydroxy-3-methyl-2-oxobutanoic acid (R05071, EC 1.1.1.86). Catalysed by ketol-acid reductoisomerase: ilvC (NR989_08125).
3. 3-Hydroxy-3-methyl-2-oxobutanoic acid <=> (R)-2,3-Dihydroxy-3-methylbutanoate. (R)-2,3-Dihydroxy-3-methylbutanoate + NADP+ <=> 3-Hydroxy-3-methyl-2-oxobutanoic acid + NADPH + H+ (R04440, EC 1.1.1.86). Catalysed by ketol-acid reductoisomerase: ilvC.
- Alternative to steps 2-3: (S)-2-Acetolactate => (R)-2,3-Dihydroxy-3-methylbutanoate. (R)-2,3-Dihydroxy-3-methylbutanoate + NADP+ <=> (S)-2-Acetolactate + NADPH + H+ (R04439, EC 1.1.1.86). Catalysed by ketol-acid reductoisomerase: ilvC.
4. (R)-2,3-Dihydroxy-3-methylbutanoate <=> 3-Methyl-2-oxobutanoic acid. (R)-2,3-Dihydroxy-3-methylbutanoate <=> 3-Methyl-2-oxobutanoic acid + H2O (R04441, EC 4.2.1.9). Catalysed by dihydroxy-acid dehydratase: ilvD (NR989_08300).
5. 3-Methyl-2-oxobutanoic acid <=> L-Valine. L-Valine + 2-Oxoglutarate <=> 3-Methyl-2-oxobutanoic acid + L-Glutamate (R01214, EC 2.6.1.42). Catalysed by branched-chain amino acid aminotransferase: NR989_08960.
6. New starting compound: 2-Oxobutanoate <=> (S)-2-Aceto-2-hydroxybutanoate. Pyruvate + 2-Oxobutanoate <=> (S)-2-Aceto-2-hydroxybutanoate + CO2 (R08648, EC 2.2.1.6). Catalysed by acetolactate synthase I/II/III large subunit: NR989_00160, NR989_08135, NR989_09475; acetolactate synthase I/III small subunit: ilvN.
7. (S)-2-Aceto-2-hydroxybutanoate <=> (R)-3-Hydroxy-3-methyl-2-oxopentanoate (R05069, EC 1.1.1.86). Catalysed by ketol-acid reductoisomerase: ilvC.
8. (R)-3-Hydroxy-3-methyl-2-oxopentanoate <=> (R)-2,3-Dihydroxy-3-methylpentanoate. (R)-2,3-Dihydroxy-3-methylpentanoate + NADP+ <=> (R)-3-Hydroxy-3-methyl-2-oxopentanoate + NADPH + H+ (R05068, EC 1.1.1.86). Catalysed by ketol-acid reductoisomerase: ilvC.
9. (R)-2,3-Dihydroxy-3-methylpentanoate <=> (S)-3-Methyl-2-oxopentanoic acid. (R)-2,3-Dihydroxy-3-methylpentanoate <=> (S)-3-Methyl-2-oxopentanoic acid + H2O (R05070, EC 4.2.1.9). Catalysed by dihydroxy-acid dehydratase: ilvD.
10. (S)-3-Methyl-2-oxopentanoic acid <=> L-Isoleucine. L-Isoleucine + 2-Oxoglutarate <=> (S)-3-Methyl-2-oxopentanoic acid + L-Glutamate (R02199, EC 2.6.1.42). Catalysed by branched-chain amino acid aminotransferase: NR989_08960.

[Histidine biosynthesis, PRPP => histidine (module M00026, complete in this genome)]
1. 5-Phospho-alpha-D-ribose 1-diphosphate <=> 1-(5-Phospho-D-ribosyl)-ATP. 1-(5-Phospho-D-ribosyl)-ATP + Diphosphate <=> ATP + 5-Phospho-alpha-D-ribose 1-diphosphate (R01071, EC 2.4.2.17). Catalysed by ATP phosphoribosyltransferase: hisG (NR989_02840); ATP phosphoribosyltransferase regulatory subunit: NR989_04885.
2. 1-(5-Phospho-D-ribosyl)-ATP <=> Phosphoribosyl-AMP. 1-(5-Phospho-D-ribosyl)-ATP + H2O <=> Phosphoribosyl-AMP + Diphosphate (R04035, EC 3.6.1.31). Catalysed by phosphoribosyl-ATP pyrophosphohydrolase: NR989_01045.
3. Phosphoribosyl-AMP <=> 5-(5-Phospho-D-ribosylaminoformimino)-1-(5-phosphoribosyl)-imidazole-4-carboxamide. Phosphoribosyl-AMP + H2O <=> 5-(5-Phospho-D-ribosylaminoformimino)-1-(5-phosphoribosyl)-imidazole-4-carboxamide (R04037, EC 3.5.4.19). Catalysed by phosphoribosyl-AMP cyclohydrolase: hisI (NR989_01405).
4. 5-(5-Phospho-D-ribosylaminoformimino)-1-(5-phosphoribosyl)-imidazole-4-carboxamide <=> N-(5'-Phospho-D-1'-ribulosylformimino)-5-amino-1-(5''-phospho-D-ribosyl)-4-imidazolecarboxamide (R04640, EC 5.3.1.16). Catalysed by phosphoribosylformimino-5-aminoimidazole carboxamide ribotide isomerase: hisA (NR989_01055).
5. N-(5'-Phospho-D-1'-ribulosylformimino)-5-amino-1-(5''-phospho-D-ribosyl)-4-imidazolecarboxamide <=> D-erythro-1-(Imidazol-4-yl)glycerol 3-phosphate. N-(5'-Phospho-D-1'-ribulosylformimino)-5-amino-1-(5''-phospho-D-ribosyl)-4-imidazolecarboxamide + L-Glutamine <=> D-erythro-1-(Imidazol-4-yl)glycerol 3-phosphate + 1-(5'-Phosphoribosyl)-5-amino-4-imidazolecarboxamide + L-Glutamate (R04558, EC 4.3.2.10). Catalysed by imidazole glycerol-phosphate synthase subunit HisF: hisF (NR989_01050); imidazole glycerol-phosphate synthase subunit HisH: hisH (NR989_01060).
6. D-erythro-1-(Imidazol-4-yl)glycerol 3-phosphate <=> 3-(Imidazol-4-yl)-2-oxopropyl phosphate. D-erythro-1-(Imidazol-4-yl)glycerol 3-phosphate <=> 3-(Imidazol-4-yl)-2-oxopropyl phosphate + H2O (R03457, EC 4.2.1.19). Catalysed by imidazoleglycerol-phosphate dehydratase: hisB (NR989_01065).
7. 3-(Imidazol-4-yl)-2-oxopropyl phosphate <=> L-Histidinol phosphate. L-Histidinol phosphate + 2-Oxoglutarate <=> 3-(Imidazol-4-yl)-2-oxopropyl phosphate + L-Glutamate (R03243, EC 2.6.1.9). Catalysed by histidinol-phosphate aminotransferase: hisC (NR989_05555), hisC (NR989_08345).
8. L-Histidinol phosphate <=> L-Histidinol. L-Histidinol phosphate + H2O <=> L-Histidinol + Orthophosphate (R03013, EC 3.1.3.15). Catalysed by histidinol-phosphatase: NR989_06565.
9. L-Histidinol <=> L-Histidinal. L-Histidinol + NAD+ <=> L-Histidinal + NADH + H+ (R03012, EC 1.1.1.23). Catalysed by histidinol dehydrogenase: hisD (NR989_02845).
10. L-Histidinal <=> L-Histidine. L-Histidinal + H2O + NAD+ <=> L-Histidine + NADH + H+ (R01163, EC 1.1.1.23). Catalysed by histidinol dehydrogenase: hisD.

[Heme biosynthesis, plants and bacteria, glutamate => heme (module M00121, complete in this genome)]
1. L-Glutamate <=> L-Glutamyl-tRNA(Glu). tRNA(Glu) + L-Glutamate + ATP <=> L-Glutamyl-tRNA(Glu) + Diphosphate + AMP (R05578, EC 6.1.1.17). Catalysed by glutamyl-tRNA synthetase: gltX (NR989_05730).
2. L-Glutamyl-tRNA(Glu) <=> (S)-4-Amino-5-oxopentanoate. L-Glutamyl-tRNA(Glu) + NADPH + H+ <=> (S)-4-Amino-5-oxopentanoate + tRNA(Glu) + NADP+ (R04109, EC 1.2.1.70). Catalysed by glutamyl-tRNA reductase: hemA (NR989_02265).
3. (S)-4-Amino-5-oxopentanoate <=> 5-Aminolevulinate. 5-Aminolevulinate <=> (S)-4-Amino-5-oxopentanoate (R02272, EC 5.4.3.8). Catalysed by glutamate-1-semialdehyde 2,1-aminomutase: hemL (NR989_07310).
4. 5-Aminolevulinate <=> Porphobilinogen. 2 5-Aminolevulinate <=> Porphobilinogen + 2 H2O (R00036, EC 4.2.1.24). Catalysed by porphobilinogen synthase: hemB (NR989_00810).
5. Porphobilinogen <=> Hydroxymethylbilane. 4 Porphobilinogen + H2O <=> Hydroxymethylbilane + 4 Ammonia (R00084, EC 2.5.1.61). Catalysed by hydroxymethylbilane synthase: hemC (NR989_00690).
6. Hydroxymethylbilane <=> Uroporphyrinogen III. Hydroxymethylbilane <=> Uroporphyrinogen III + H2O (R03165, EC 4.2.1.75). Catalysed by uroporphyrinogen-III synthase: NR989_00695.
7. Uroporphyrinogen III <=> Coproporphyrinogen III. Uroporphyrinogen III <=> Coproporphyrinogen III + 4 CO2 (R03197, EC 4.1.1.37). Catalysed by uroporphyrinogen decarboxylase: hemE (NR989_10745).
8. Coproporphyrinogen III <=> Protoporphyrinogen IX. Coproporphyrinogen III + Oxygen <=> Protoporphyrinogen IX + 2 CO2 + 2 H2O (R03220, EC 1.3.3.3). Catalysed by coproporphyrinogen III oxidase: hemF (NR989_00060). Alternatively: Coproporphyrinogen III + 2 S-Adenosyl-L-methionine <=> Protoporphyrinogen IX + 2 CO2 + 2 L-Methionine + 2 5'-Deoxyadenosine (R06895, EC 1.3.98.3). Catalysed by oxygen-independent coproporphyrinogen III oxidase: hemN (NR989_09425).
9. Protoporphyrinogen IX => Protoporphyrin. Protoporphyrinogen IX + 3 Acceptor <=> Protoporphyrin + 3 Reduced acceptor (R12605, EC 1.3.99.-). Catalysed by protoporphyrinogen IX oxidase: NR989_06225.
10. Protoporphyrin <=> Heme. Protoporphyrin + Fe2+ <=> Heme + 2 H+ (R00310, EC 4.98.1.1). Catalysed by protoporphyrin/coproporphyrin ferrochelatase: hemH (NR989_07485), hemH (NR989_10090).

[Siroheme biosynthesis, glutamyl-tRNA => siroheme (module M00846, complete in this genome)]
1. L-Glutamyl-tRNA(Glu) <=> (S)-4-Amino-5-oxopentanoate. Reaction R04109 (hemA), as in step 2 of module M00121.
2. (S)-4-Amino-5-oxopentanoate <=> 5-Aminolevulinate. Reaction R02272 (hemL), as in step 3 of module M00121.
3. 5-Aminolevulinate <=> Porphobilinogen. Reaction R00036 (hemB), as in step 4 of module M00121.
4. Porphobilinogen <=> Hydroxymethylbilane. Reaction R00084 (hemC), as in step 5 of module M00121.
5. Hydroxymethylbilane <=> Uroporphyrinogen III. Reaction R03165 (NR989_00695), as in step 6 of module M00121.
6. Uroporphyrinogen III <=> Precorrin 2. 2 S-Adenosyl-L-methionine + Uroporphyrinogen III <=> 2 S-Adenosyl-L-homocysteine + Precorrin 2 (R03194, EC 2.1.1.107). Catalysed by uroporphyrin-III C-methyltransferase / precorrin-2 dehydrogenase / sirohydrochlorin ferrochelatase: cysG (NR989_05335).
7. Precorrin 2 <=> Sirohydrochlorin. Precorrin 2 + NAD+ <=> Sirohydrochlorin + NADH + H+ (R03947, EC 1.3.1.76). Catalysed by uroporphyrin-III C-methyltransferase / precorrin-2 dehydrogenase / sirohydrochlorin ferrochelatase: cysG.
8. Sirohydrochlorin <=> Siroheme. Siroheme + 2 H+ <=> Fe2+ + Sirohydrochlorin (R02864, EC 4.99.1.4). Catalysed by uroporphyrin-III C-methyltransferase / precorrin-2 dehydrogenase / sirohydrochlorin ferrochelatase: cysG.

[Shikimate pathway, phosphoenolpyruvate + erythrose-4P => chorismate (module M00022, complete in this genome)]
1. Phosphoenolpyruvate + D-Erythrose 4-phosphate <=> 2-Dehydro-3-deoxy-D-arabino-heptonate 7-phosphate. Phosphoenolpyruvate + D-Erythrose 4-phosphate + H2O <=> 2-Dehydro-3-deoxy-D-arabino-heptonate 7-phosphate + Orthophosphate (R01826, EC 2.5.1.54). Catalysed by 3-deoxy-7-phosphoheptulonate synthase: NR989_06940.
2. 2-Dehydro-3-deoxy-D-arabino-heptonate 7-phosphate <=> 3-Dehydroquinate. 2-Dehydro-3-deoxy-D-arabino-heptonate 7-phosphate <=> 3-Dehydroquinate + Orthophosphate (R03083, EC 4.2.3.4). Catalysed by 3-dehydroquinate synthase: aroB (NR989_11310).
3. 3-Dehydroquinate <=> 3-Dehydroshikimate. 3-Dehydroquinate <=> 3-Dehydroshikimate + H2O (R03084, EC 4.2.1.10). Catalysed by 3-dehydroquinate dehydratase II: aroQ (NR989_09310).
4. 3-Dehydroshikimate <=> Shikimate. Shikimate + NADP+ <=> 3-Dehydroshikimate + NADPH + H+ (R02413, EC 1.1.1.25). Catalysed by shikimate dehydrogenase: aroE (NR989_00805).
5. Shikimate <=> Shikimate 3-phosphate. ATP + Shikimate <=> ADP + Shikimate 3-phosphate (R02412, EC 2.7.1.71). Catalysed by shikimate kinase: aroK (NR989_11315).
6. Shikimate 3-phosphate <=> 5-O-(1-Carboxyvinyl)-3-phosphoshikimate. Phosphoenolpyruvate + Shikimate 3-phosphate <=> Orthophosphate + 5-O-(1-Carboxyvinyl)-3-phosphoshikimate (R03460, EC 2.5.1.19). Catalysed by 3-phosphoshikimate 1-carboxyvinyltransferase: aroA (NR989_05565).
7. 5-O-(1-Carboxyvinyl)-3-phosphoshikimate <=> Chorismate. 5-O-(1-Carboxyvinyl)-3-phosphoshikimate <=> Chorismate + Orthophosphate (R01714, EC 4.2.3.5). Catalysed by chorismate synthase: aroC (NR989_07895).

[Tryptophan biosynthesis, chorismate => tryptophan (module M00023, complete in this genome)]
1. Chorismate <=> Anthranilate. Chorismate + Ammonia <=> Anthranilate + Pyruvate + H2O (R00985, EC 4.1.3.27). Catalysed by anthranilate synthase component I: trpE (NR989_01645); anthranilate synthase component II: NR989_01650. Alternatively: Chorismate + L-Glutamine <=> Anthranilate + Pyruvate + L-Glutamate (R00986, EC 4.1.3.27). Catalysed by anthranilate synthase component I: trpE; anthranilate synthase component II: NR989_01650.
2. Anthranilate <=> N-(5-Phospho-D-ribosyl)anthranilate. N-(5-Phospho-D-ribosyl)anthranilate + Diphosphate <=> Anthranilate + 5-Phospho-alpha-D-ribose 1-diphosphate (R01073, EC 2.4.2.18). Catalysed by anthranilate phosphoribosyltransferase: trpD (NR989_01655).
3. N-(5-Phospho-D-ribosyl)anthranilate <=> 1-(2-Carboxyphenylamino)-1-deoxy-D-ribulose 5-phosphate (R03509, EC 5.3.1.24). Catalysed by phosphoribosylanthranilate isomerase: NR989_07790.
4. 1-(2-Carboxyphenylamino)-1-deoxy-D-ribulose 5-phosphate <=> Indoleglycerol phosphate. 1-(2-Carboxyphenylamino)-1-deoxy-D-ribulose 5-phosphate <=> Indoleglycerol phosphate + CO2 + H2O (R03508, EC 4.1.1.48). Catalysed by indole-3-glycerol phosphate synthase: trpC (NR989_01665).
5. Indoleglycerol phosphate <=> L-Tryptophan. L-Serine + Indoleglycerol phosphate <=> L-Tryptophan + D-Glyceraldehyde 3-phosphate + H2O (R02722, EC 4.2.1.20). Catalysed by tryptophan synthase alpha chain: trpA (NR989_07780); tryptophan synthase beta chain: trpB (NR989_03200), trpB (NR989_07425), trpB (NR989_07785).

[Threonine biosynthesis, aspartate => homoserine => threonine (module M00018, complete in this genome)]
1. L-Aspartate <=> 4-Phospho-L-aspartate. ATP + L-Aspartate <=> ADP + 4-Phospho-L-aspartate (R00480, EC 2.7.2.4). Catalysed by aspartate kinase: NR989_02035, NR989_03375.
2. 4-Phospho-L-aspartate <=> L-Aspartate 4-semialdehyde. L-Aspartate 4-semialdehyde + Orthophosphate + NADP+ <=> 4-Phospho-L-aspartate + NADPH + H+ (R02291, EC 1.2.1.11). Catalysed by aspartate-semialdehyde dehydrogenase: NR989_07800.
3. L-Aspartate 4-semialdehyde <=> L-Homoserine. L-Homoserine + NAD+ <=> L-Aspartate 4-semialdehyde + NADH + H+ (R01773, EC 1.1.1.3). Catalysed by homoserine dehydrogenase: NR989_05870. Alternatively: L-Homoserine + NADP+ <=> L-Aspartate 4-semialdehyde + NADPH + H+ (R01775, EC 1.1.1.3). Catalysed by homoserine dehydrogenase: NR989_05870.
4. L-Homoserine <=> O-Phospho-L-homoserine. ATP + L-Homoserine <=> ADP + O-Phospho-L-homoserine (R01771, EC 2.7.1.39). Catalysed by homoserine kinase type II: NR989_00110.
5. O-Phospho-L-homoserine <=> L-Threonine. O-Phospho-L-homoserine + H2O <=> L-Threonine + Orthophosphate (R01466, EC 4.2.3.1). Catalysed by threonine synthase: thrC (NR989_05860).

[Leucine biosynthesis, 2-oxoisovalerate => 2-oxoisocaproate (module M00432, complete in this genome)]
1. 3-Methyl-2-oxobutanoic acid + Acetyl-CoA <=> alpha-Isopropylmalate. alpha-Isopropylmalate + CoA <=> Acetyl-CoA + 3-Methyl-2-oxobutanoic acid + H2O (R01213, EC 2.3.3.13). Catalysed by 2-isopropylmalate synthase: NR989_00265, NR989_08250.
2. alpha-Isopropylmalate <=> (2R,3S)-3-Isopropylmalate. alpha-Isopropylmalate <=> 2-Isopropylmaleate + H2O (R03968, EC 4.2.1.33). Catalysed by 3-isopropylmalate/(R)-2-methylmalate dehydratase large subunit: leuC (NR989_07825); 3-isopropylmalate/(R)-2-methylmalate dehydratase small subunit: leuD (NR989_07820). Then: (2R,3S)-3-Isopropylmalate <=> 2-Isopropylmaleate + H2O (R04001, EC 4.2.1.33). Catalysed by 3-isopropylmalate/(R)-2-methylmalate dehydratase large subunit: leuC; 3-isopropylmalate/(R)-2-methylmalate dehydratase small subunit: leuD.
3. (2R,3S)-3-Isopropylmalate => 4-Methyl-2-oxopentanoate. (2R,3S)-3-Isopropylmalate + NAD+ <=> (2S)-2-Isopropyl-3-oxosuccinate + NADH + H+ (R04426, EC 1.1.1.85). Catalysed by 3-isopropylmalate dehydrogenase: leuB (NR989_07815). Then: 4-Methyl-2-oxopentanoate + CO2 <=> (2S)-2-Isopropyl-3-oxosuccinate (R01652). Non-enzymatic.

[C10-C20 isoprenoid biosynthesis, bacteria (module M00364, complete in this genome)]
1. Dimethylallyl diphosphate + Isopentenyl diphosphate <=> Geranyl diphosphate. Dimethylallyl diphosphate + Isopentenyl diphosphate <=> Diphosphate + Geranyl diphosphate (R01658, EC 2.5.1.1). Catalysed by farnesyl diphosphate synthase: NR989_04480.
2. Geranyl diphosphate + Isopentenyl diphosphate <=> trans,trans-Farnesyl diphosphate. Geranyl diphosphate + Isopentenyl diphosphate <=> Diphosphate + trans,trans-Farnesyl diphosphate (R02003, EC 2.5.1.10). Catalysed by farnesyl diphosphate synthase: NR989_04480.
3. trans,trans-Farnesyl diphosphate + Isopentenyl diphosphate <=> Geranylgeranyl diphosphate. Reaction R02061. No gene is listed for this step.

[Riboflavin biosynthesis, plants and bacteria, GTP => riboflavin/FMN/FAD (module M00125, partly present)]
1. GTP <=> 2,5-Diamino-6-(5-phospho-D-ribosylamino)pyrimidin-4(3H)-one. GTP + 4 H2O <=> Formate + 2,5-Diamino-6-(5-phospho-D-ribosylamino)pyrimidin-4(3H)-one + 2 Orthophosphate (R00425, EC 3.5.4.25). Catalysed by 3,4-dihydroxy 2-butanone 4-phosphate synthase / GTP cyclohydrolase II: ribBA (NR989_06960).
2. 2,5-Diamino-6-(5-phospho-D-ribosylamino)pyrimidin-4(3H)-one <=> 5-Amino-6-(5'-phosphoribosylamino)uracil. 2,5-Diamino-6-(5-phospho-D-ribosylamino)pyrimidin-4(3H)-one + H2O <=> 5-Amino-6-(5'-phosphoribosylamino)uracil + Ammonia (R03459, EC 3.5.4.26). Catalysed by diaminohydroxyphosphoribosylaminopyrimidine deaminase / 5-amino-6-(5-phosphoribosylamino)uracil reductase: ribD (NR989_06970).
3. 5-Amino-6-(5'-phosphoribosylamino)uracil <=> 5-Amino-6-(5'-phospho-D-ribitylamino)uracil. 5-Amino-6-(5'-phospho-D-ribitylamino)uracil + NADP+ <=> 5-Amino-6-(5'-phosphoribosylamino)uracil + NADPH + H+ (R03458, EC 1.1.1.193). Catalysed by diaminohydroxyphosphoribosylaminopyrimidine deaminase / 5-amino-6-(5-phosphoribosylamino)uracil reductase: ribD.
4. 5-Amino-6-(5'-phospho-D-ribitylamino)uracil <=> 5-Amino-6-(1-D-ribitylamino)uracil. Reaction R07280. No gene is listed for this step.
5. New starting compound: D-Ribulose 5-phosphate <=> L-3,4-Dihydroxybutan-2-one 4-phosphate. D-Ribulose 5-phosphate <=> L-3,4-Dihydroxybutan-2-one 4-phosphate + Formate (R07281, EC 4.1.99.12). Catalysed by 3,4-dihydroxy 2-butanone 4-phosphate synthase / GTP cyclohydrolase II: ribBA.
6. 5-Amino-6-(1-D-ribitylamino)uracil + L-3,4-Dihydroxybutan-2-one 4-phosphate <=> 6,7-Dimethyl-8-(D-ribityl)lumazine. 5-Amino-6-(1-D-ribitylamino)uracil + L-3,4-Dihydroxybutan-2-one 4-phosphate <=> 6,7-Dimethyl-8-(D-ribityl)lumazine + 2 H2O + Orthophosphate (R04457, EC 2.5.1.78). Catalysed by 6,7-dimethyl-8-ribityllumazine synthase: ribE (NR989_06955).
7. 6,7-Dimethyl-8-(D-ribityl)lumazine <=> Riboflavin. 2 6,7-Dimethyl-8-(D-ribityl)lumazine <=> Riboflavin + 5-Amino-6-(1-D-ribitylamino)uracil (R00066, EC 2.5.1.9). Catalysed by riboflavin synthase: NR989_06965.
8. Riboflavin <=> FMN. ATP + Riboflavin <=> ADP + FMN (R00549, EC 2.7.1.26). Catalysed by riboflavin kinase / FMN adenylyltransferase: ribF (NR989_09465).
9. FMN <=> FAD. ATP + FMN <=> Diphosphate + FAD (R00161, EC 2.7.7.2). Catalysed by riboflavin kinase / FMN adenylyltransferase: ribF.

[Lysine biosynthesis, DAP aminotransferase pathway, aspartate => lysine (module M00527, partly present)]
1. L-Aspartate <=> 4-Phospho-L-aspartate. Reaction R00480 (NR989_02035, NR989_03375), as in step 1 of module M00018.
2. 4-Phospho-L-aspartate <=> L-Aspartate 4-semialdehyde. Reaction R02291 (NR989_07800), as in step 2 of module M00018.
3. L-Aspartate 4-semialdehyde <=> (2S,4S)-4-Hydroxy-2,3,4,5-tetrahydrodipicolinate. L-Aspartate 4-semialdehyde + Pyruvate <=> (2S,4S)-4-Hydroxy-2,3,4,5-tetrahydrodipicolinate + H2O (R10147, EC 4.3.3.7). Catalysed by 4-hydroxy-tetrahydrodipicolinate synthase: dapA (NR989_07020).
4. (2S,4S)-4-Hydroxy-2,3,4,5-tetrahydrodipicolinate <=> 2,3,4,5-Tetrahydrodipicolinate. 2,3,4,5-Tetrahydrodipicolinate + NAD+ + H2O <=> (2S,4S)-4-Hydroxy-2,3,4,5-tetrahydrodipicolinate + NADH + H+ (R04198, EC 1.17.1.8). Catalysed by 4-hydroxy-tetrahydrodipicolinate reductase: dapB (NR989_04325). Alternatively: 2,3,4,5-Tetrahydrodipicolinate + NADP+ + H2O <=> (2S,4S)-4-Hydroxy-2,3,4,5-tetrahydrodipicolinate + NADPH + H+ (R04199, EC 1.17.1.8). Catalysed by 4-hydroxy-tetrahydrodipicolinate reductase: dapB.
5. 2,3,4,5-Tetrahydrodipicolinate <=> LL-2,6-Diaminoheptanedioate. Reaction R07613. No gene is listed for this step.
6. LL-2,6-Diaminoheptanedioate <=> meso-2,6-Diaminoheptanedioate (R02735, EC 5.1.1.7). Catalysed by diaminopimelate epimerase: dapF (NR989_02350).
7. meso-2,6-Diaminoheptanedioate <=> L-Lysine. meso-2,6-Diaminoheptanedioate <=> L-Lysine + CO2 (R00451, EC 4.1.1.20). Catalysed by diaminopimelate decarboxylase: lysA (NR989_10035).

[Ubiquinone biosynthesis, prokaryotes, chorismate (+ polyprenyl-PP) => ubiquinol (module M00117, partly present)]
1. Chorismate <=> 4-Hydroxybenzoate. 4-Hydroxybenzoate + Pyruvate <=> Chorismate (R01302, EC 4.1.3.40). Catalysed by chorismate lyase: NR989_11410.
2. 4-Hydroxybenzoate + all-trans-Polyprenyl diphosphate <=> 4-Hydroxy-3-polyprenylbenzoate. all-trans-Polyprenyl diphosphate + 4-Hydroxybenzoate <=> 4-Hydroxy-3-polyprenylbenzoate + Diphosphate (R05000, EC 2.5.1.39). Catalysed by 4-hydroxybenzoate polyprenyltransferase: ubiA (NR989_11440).
3. 4-Hydroxy-3-polyprenylbenzoate <=> 2-Polyprenylphenol. Reaction R04985. No gene is listed for this step.
4. 2-Polyprenylphenol <=> 2-Polyprenyl-6-hydroxyphenol. 2-Polyprenylphenol + NADPH + H+ + Oxygen <=> 2-Polyprenyl-6-hydroxyphenol + NADP+ + H2O (R08768, EC 1.14.13.240). Catalysed by 2-polyprenylphenol 6-hydroxylase: NR989_07045.
5. 2-Polyprenyl-6-hydroxyphenol <=> 2-Polyprenyl-6-methoxyphenol. 2-Polyprenyl-6-hydroxyphenol + S-Adenosyl-L-methionine <=> 2-Polyprenyl-6-methoxyphenol + S-Adenosyl-L-homocysteine (R08769, EC 2.1.1.222). Catalysed by 2-polyprenyl-6-hydroxyphenyl methylase / 3-demethylubiquinone-9 3-methyltransferase: ubiG (NR989_05535).
6. 2-Polyprenyl-6-methoxyphenol <=> 2-Methoxy-6-all-trans-polyprenyl-1,4-benzoquinol. 2-Polyprenyl-6-methoxyphenol + Oxygen <=> 2-Methoxy-6-all-trans-polyprenyl-1,4-benzoquinol + H2O (R12658, EC 1.14.13.-). Catalysed by 2-octaprenyl-6-methoxyphenol hydroxylase: NR989_07050.
7. 2-Methoxy-6-all-trans-polyprenyl-1,4-benzoquinol <=> 5-Methoxy-2-methyl-3-(all-trans-polyprenyl)benzene-1,4-diol. S-Adenosyl-L-methionine + 2-Methoxy-6-all-trans-polyprenyl-1,4-benzoquinol <=> S-Adenosyl-L-homocysteine + 5-Methoxy-2-methyl-3-(all-trans-polyprenyl)benzene-1,4-diol (R09737, EC 2.1.1.201). Catalysed by demethylmenaquinone methyltransferase / 2-methoxy-6-polyprenyl-1,4-benzoquinol methylase: ubiE (NR989_02335).
8. 5-Methoxy-2-methyl-3-(all-trans-polyprenyl)benzene-1,4-diol <=> 3-Demethylubiquinol. Reaction R12067. No gene is listed for this step.
9. 3-Demethylubiquinol <=> Ubiquinol. S-Adenosyl-L-methionine + 3-Demethylubiquinol <=> S-Adenosyl-L-homocysteine + Ubiquinol (R12657, EC 2.1.1.64). Catalysed by 2-polyprenyl-6-hydroxyphenyl methylase / 3-demethylubiquinone-9 3-methyltransferase: ubiG.

[Photorespiration (module M00532, partly present)]
1. D-Ribulose 1,5-bisphosphate <=> 2-Phosphoglycolate + 3-Phospho-D-glycerate. D-Ribulose 1,5-bisphosphate + Oxygen <=> 3-Phospho-D-glycerate + 2-Phosphoglycolate (R03140, EC 4.1.1.39). Catalysed by ribulose-bisphosphate carboxylase large chain: NR989_01495; ribulose-bisphosphate carboxylase small chain: NR989_01505.
2. 2-Phosphoglycolate <=> Glycolate. 2-Phosphoglycolate + H2O <=> Glycolate + Orthophosphate (R01334, EC 3.1.3.18). Catalysed by phosphoglycolate phosphatase: NR989_01635, NR989_04035.
3. Glycolate + Oxygen <=> Glyoxylate + Hydrogen peroxide (R00475, EC 1.1.3.15). Catalysed by glycolate dehydrogenase FAD-linked subunit: NR989_00410; glycolate dehydrogenase FAD-binding subunit: NR989_00405; glycolate dehydrogenase iron-sulfur subunit: glcF (NR989_00400).
4. Hydrogen peroxide <=> Oxygen. Reaction R00009. No gene is listed for this step.
5. From the product of step 3: Glyoxylate + L-Glutamate <=> 2-Oxoglutarate + Glycine. Glycine + 2-Oxoglutarate <=> Glyoxylate + L-Glutamate (R00372, EC 2.6.1.44). Catalysed by alanine-glyoxylate transaminase / serine-glyoxylate transaminase / serine-pyruvate transaminase: NR989_00415.
- Alternative to step 5: Glyoxylate => Glycine. L-Alanine + Glyoxylate <=> Pyruvate + Glycine (R00369, EC 2.6.1.44). Catalysed by alanine-glyoxylate transaminase / serine-glyoxylate transaminase / serine-pyruvate transaminase: NR989_00415.
6. Glycine <=> L-Serine. 5,10-Methylenetetrahydrofolate + Glycine + H2O <=> Tetrahydrofolate + L-Serine (R00945, EC 2.1.2.1). Catalysed by glycine hydroxymethyltransferase: NR989_06980.
7. L-Serine + Glyoxylate <=> Hydroxypyruvate + Glycine (R00588, EC 2.6.1.45). Catalysed by alanine-glyoxylate transaminase / serine-glyoxylate transaminase / serine-pyruvate transaminase: NR989_00415.
8. Hydroxypyruvate <=> D-Glycerate. Reaction R01388 or R01392. No gene is listed for this step.
9. D-Glycerate <=> 3-Phospho-D-glycerate. Reaction R01514. No gene is listed for this step.
10. From the product of step 7: Glycine <=> Ammonia. Glycine + Tetrahydrofolate + NAD+ <=> 5,10-Methylenetetrahydrofolate + Ammonia + CO2 + NADH + H+ (R01221, EC 1.4.1.27). Catalysed by glycine cleavage system P protein (glycine dehydrogenase): gcvP (NR989_03955); dihydrolipoyl dehydrogenase: NR989_03485, lpdA (NR989_06545); glycine cleavage system T protein (aminomethyltransferase): gcvT (NR989_03945); glycine cleavage system H protein: gcvH (NR989_03950), gcvH (NR989_10050).

[C5 isoprenoid biosynthesis, mevalonate pathway (module M00095, partly present)]
1. Acetyl-CoA <=> Acetoacetyl-CoA. Reaction R00238. No gene is listed for this step.
2. Acetoacetyl-CoA + Acetyl-CoA <=> (S)-3-Hydroxy-3-methylglutaryl-CoA. (S)-3-Hydroxy-3-methylglutaryl-CoA + CoA <=> Acetyl-CoA + H2O + Acetoacetyl-CoA (R01978, EC 2.3.3.10). Catalysed by hydroxymethylglutaryl-CoA synthase: NR989_08675.
3. (S)-3-Hydroxy-3-methylglutaryl-CoA <=> (R)-Mevalonate. (R)-Mevalonate + CoA + 2 NADP+ <=> (S)-3-Hydroxy-3-methylglutaryl-CoA + 2 NADPH + 2 H+ (R02082, EC 1.1.1.34). Catalysed by hydroxymethylglutaryl-CoA reductase (NADPH): NR989_08665.
4. (R)-Mevalonate <=> (R)-5-Phosphomevalonate. ATP + (R)-Mevalonate <=> ADP + (R)-5-Phosphomevalonate (R02245, EC 2.7.1.36). Catalysed by mevalonate kinase: mvk (NR989_08680), NR989_08685.
5. (R)-5-Phosphomevalonate <=> (R)-5-Diphosphomevalonate. Reaction R03245. No gene is listed for this step.
6. (R)-5-Diphosphomevalonate <=> Isopentenyl diphosphate. ATP + (R)-5-Diphosphomevalonate <=> ADP + Orthophosphate + Isopentenyl diphosphate + CO2 (R01121, EC 4.1.1.33). Catalysed by diphosphomevalonate decarboxylase: mvaD (NR989_08690).
7. Isopentenyl diphosphate <=> Dimethylallyl diphosphate (R01123, EC 5.3.3.2). Catalysed by isopentenyl-diphosphate Delta-isomerase: fni (NR989_08670).

[Ornithine-ammonia cycle (module M00978, partly present)]
1. Ammonia <=> L-Glutamine. ATP + L-Glutamate + Ammonia <=> ADP + Orthophosphate + L-Glutamine (R00253, EC 6.3.1.2). Catalysed by glutamine synthetase: glnA (NR989_02975).
2. L-Glutamine <=> Carbamoyl phosphate. 2 ATP + L-Glutamine + HCO3- + H2O <=> 2 ADP + Orthophosphate + L-Glutamate + Carbamoyl phosphate (R00575, EC 6.3.5.5). Catalysed by carbamoyl-phosphate synthase large subunit: carB (NR989_04365); carbamoyl-phosphate synthase small subunit: carA (NR989_04360).
3. Carbamoyl phosphate <=> L-Citrulline. Carbamoyl phosphate + L-Ornithine <=> Orthophosphate + L-Citrulline (R01398, EC 2.1.3.3). Catalysed by ornithine carbamoyltransferase: argF (NR989_08970).
4. L-Citrulline <=> N-(L-Arginino)succinate. ATP + L-Citrulline + L-Aspartate <=> AMP + Diphosphate + N-(L-Arginino)succinate (R01954, EC 6.3.4.5). Catalysed by argininosuccinate synthase: NR989_06800.
5. N-(L-Arginino)succinate <=> L-Arginine. N-(L-Arginino)succinate <=> Fumarate + L-Arginine (R01086, EC 4.3.2.1). Catalysed by argininosuccinate lyase: argH (NR989_00680).
6. L-Arginine <=> CO2 + Ammonia. Reaction R13308. No gene is listed for this step.

[Pantothenate biosynthesis, valine/L-aspartate => pantothenate (module M00119, partly present)]
1. L-Valine <=> 3-Methyl-2-oxobutanoic acid. Reaction R01214 (NR989_08960), as in step 5 of module M00019.
2. 3-Methyl-2-oxobutanoic acid <=> 2-Dehydropantoate. 5,10-Methylenetetrahydrofolate + 3-Methyl-2-oxobutanoic acid + H2O <=> Tetrahydrofolate + 2-Dehydropantoate (R01226, EC 2.1.2.11). Catalysed by 3-methyl-2-oxobutanoate hydroxymethyltransferase: panB (NR989_03435).
3. 2-Dehydropantoate <=> (R)-Pantoate. Reaction R02472. No gene is listed for this step.
4. New starting compound: L-Aspartate <=> beta-Alanine. L-Aspartate <=> beta-Alanine + CO2 (R00489, EC 4.1.1.11). Catalysed by aspartate 1-decarboxylase: NR989_03455.
5. (R)-Pantoate + beta-Alanine <=> Pantothenate. ATP + (R)-Pantoate + beta-Alanine <=> AMP + Diphosphate + Pantothenate (R02473, EC 6.3.2.1). Catalysed by pantoate--beta-alanine ligase: panC (NR989_03440).

[Trehalose biosynthesis, D-glucose-1P => trehalose (module M00565, partly present)]
1. D-Glucose 1-phosphate <=> ADP-glucose. ATP + D-Glucose 1-phosphate <=> Diphosphate + ADP-glucose (R00948, EC 2.7.7.27). Catalysed by glucose-1-phosphate adenylyltransferase: glgC (NR989_02405).
2. ADP-glucose <=> Amylose. ADP-glucose + Amylose <=> ADP + Amylose (R02421, EC 2.4.1.21). Catalysed by starch synthase: glgA (NR989_02425).
3. Amylose <=> Starch (R02110, EC 2.4.1.18). Catalysed by 1,4-alpha-glucan branching enzyme: glgB (NR989_02420).
4. Starch <=> Maltodextrin. Reaction R11261. No gene is listed for this step.
5. Maltodextrin <=> 1-alpha-D-[(1->4)-alpha-D-Glucosyl](n-1)-alpha-D-glucopyranoside. Reaction R01824. No gene is listed for this step.
6. 1-alpha-D-[(1->4)-alpha-D-Glucosyl](n-1)-alpha-D-glucopyranoside <=> alpha,alpha-Trehalose. Reaction R11256. No gene is listed for this step.

[Further reactions]
- 1,4-Dihydroxy-2-naphthoate + all-trans-Polyprenyl diphosphate <=> Demethylmenaquinol. all-trans-Polyprenyl diphosphate + 1,4-Dihydroxy-2-naphthoate <=> Demethylmenaquinol + Diphosphate + CO2 (R10757, EC 2.5.1.74). Catalysed by 1,4-dihydroxy-2-naphthoate polyprenyltransferase: NR989_06165.
- Demethylmenaquinol <=> Menaquinol. Demethylmenaquinol + S-Adenosyl-L-methionine <=> Menaquinol + S-Adenosyl-L-homocysteine (R09736, EC 2.1.1.163). Catalysed by demethylmenaquinone methyltransferase / 2-methoxy-6-polyprenyl-1,4-benzoquinol methylase: ubiE.
- D-Mannose 6-phosphate <=> D-Mannose 1-phosphate (R01818, EC 5.4.2.8). Catalysed by phosphomannomutase / phosphoglucomutase: NR989_02630.
- D-Mannose 1-phosphate <=> GDP-mannose. GTP + D-Mannose 1-phosphate <=> Diphosphate + GDP-mannose (R00885, EC 2.7.7.13). Catalysed by mannose-1-phosphate guanylyltransferase: NR989_10985.
- Anthraniloyl-CoA <=> 2-Methylquinolin-4-ol. Anthraniloyl-CoA + 2 Malonyl-CoA <=> 2-Methylquinolin-4-ol + 3 CO2 + 3 CoA (R12049, EC 2.3.1.-). Catalysed by acyl carrier protein: acpP (NR989_04075).
- Indoleglycerol phosphate <=> Indole. Indoleglycerol phosphate <=> Indole + D-Glyceraldehyde 3-phosphate (R02340, EC 4.2.1.20). Catalysed by tryptophan synthase alpha chain: trpA; tryptophan synthase beta chain: trpB.
- L-Methionine <=> S-Adenosyl-L-methionine. Orthophosphate + Diphosphate + S-Adenosyl-L-methionine <=> ATP + L-Methionine + H2O (R00177, EC 2.5.1.6). Catalysed by S-adenosylmethionine synthetase: metK (NR989_09875).
- Acetyl-CoA + Oxaloacetate <=> Citrate. Citrate + CoA <=> Acetyl-CoA + H2O + Oxaloacetate (R00351, EC 2.3.3.5). Catalysed by 2-methylcitrate synthase: NR989_02125.
- Citrate <=> cis-Aconitate. Citrate <=> cis-Aconitate + H2O (R01325, EC 4.2.1.3). Catalysed by aconitate hydratase 2 / 2-methylisocitrate dehydratase: NR989_05235.
